Organism: Saccharomyces cerevisiae
Category: Metabolite Pathway / Metabolic

Description:
The biosynthesis of cardiolipin (CL) begins in the endoplasmic reticulum. Glycerone phosphate interacts with an NADPH resulting in the release of NADP and glycerol 3-phosphate. Glycerol 3-phosphate reacts with glycerol-3-phosphate O-acyltransferase resulting in the release of 1-acyl-sn-glycerol 3-phosphate (lysophosphatidic acid or LysoPA). The resulting compound reacts with an acyl-CoA via lysophosphatidate acyltransferase, resulting in the release of a phosphatidic acid (PA or 1,2-diacyl-sn-glycerol 3-phosphate). Phosphatidic acid is transported to the mitochondrial outer membrane. Once in, it gets transported into the mitochondrial inner membrane. The phosphatidic acid reacts with cytidine triphosphate through a phosphatidate cytidyltransferase resulting in the release of a CDP-diacylglycerol (CDP-DG). The resulting compound reacts with a glycerol 3-phosphate through a CDP-diacylglycerol-glycerol-3-phosphate 3-phosphatidyltransferase resulting in the release of cytidine monophosphate and phosphatidylglycerophosphate (PGP). PGP reacts with phosphatidylglycerophosphatase GEP4 resulting in the release of phosphatidylglycerol (PG). PG reacts with a CDP-DG through a cardiolipin synthase resulting in the release of CL and cytidine monophosphate. Cardiolipin remodelling begins with the removal of an acyl chain to form 1-monolysocardiolipin (1-MLCL) via the lipase Cld1p. This is followed by the enzyme Taz1p transferring an acyl chain from a phospholipid (e.g. phosphatidylcholine) to reform cardiolipin.

Reactions:
1. Hydrogen Ion + Glycerone phosphate + NADPH => NADP + Glycerol 3-phosphate
2. (2E)-Hexadecenoyl-CoA + Glycerol 3-phosphate => Coenzyme A + 1-palmitoylglycerol 3-phosphate; enzyme: Glycerol-3-phosphate O-acyltransferase (GPT2, SCT1)
3. Palmityl-CoA + 1-palmitoylglycerol 3-phosphate => Coenzyme A + PA(14:1(11Z)/14:1(11Z)); enzyme: oleoyl-CoA: lysophosphatidate acyltransferase (LOA1, ALE1, TGL4, SLC1, TGL5)
4. Transport: PA(14:1(11Z)/14:1(11Z)) [Mitochondrial Outer Membrane] => PA(14:1(11Z)/14:1(11Z)) [Inner Membrane]; transporter: Ups1/Mdm35p heterodimer (UPS1, MDM35)
5. Transport: PA(14:1(11Z)/14:1(11Z)) [Endoplasmic Reticulum] => PA(14:1(11Z)/14:1(11Z)) [Mitochondrial Outer Membrane]; transporter: ERMES COMPLEX (MMM1, MDM12, MDM10, MDM34)
6. Cytidine triphosphate + PA(14:1(11Z)/14:1(11Z)) + Hydrogen Ion => Pyrophosphate + CDP-DG(14:1(11Z)/14:1(11Z)); enzyme: Phosphatidate cytidylyltransferase (CDS1, TAM41); EC 2.7.7.41
7. CDP-DG(14:1(11Z)/14:1(11Z)) + Glycerol 3-phosphate => Cytidine monophosphate + PGP(16:0/16:0) + Hydrogen Ion; enzyme: CDP-diacylglycerol--glycerol-3-phosphate 3-phosphatidyltransferase (PGS1); EC 2.7.8.5
8. Water + PGP(16:0/16:0) => PG(16:0/16:0) + Phosphate; enzyme: Phosphatidylglycerophosphatase GEP4, mitochondrial (GEP4); EC 3.1.3.27
9. PG(16:0/16:0) + CDP-DG(18:0/26:0) => Cytidine monophosphate + CL(14:1(11Z)/14:1(11Z)/18:0/26:0) + Hydrogen Ion; enzyme: Cardiolipin synthase (CMP-forming) (CRD1); EC 2.7.8.41
10. CL(14:1(11Z)/14:1(11Z)/18:0/26:0) => CL(14:1(11Z)/14:1(11Z)/18:0/26:0) (the change is not specified)
11. CL(14:1(11Z)/14:1(11Z)/18:0/26:0) => 1-MLCL(0:0/16:0/16:0/16:0); enzyme: lipase Cldp1 (CENPK1137D_3078)
12. 1-MLCL(0:0/16:0/16:0/16:0) => 2-MLCL(16:0/16:0/16:0/0:0)
13. 2-MLCL(16:0/16:0/16:0/0:0) => 2-MLCL(16:0/16:0/16:0/0:0) (the change is not specified)
14. 2-MLCL(16:0/16:0/16:0/0:0) => CL(14:1(11Z)/14:1(11Z)/18:0/26:0); enzyme: transacylase Taz1p (CENPK1137D_1833)

Proteins:
Glycerol-3-phosphate O-acyltransferase 2 (GPT2, P36148); Glycerol-3-phosphate O-acyltransferase 1 (SCT1, P32784); acyl-CoA:lyso-phospholipid acyltransferase (ALE1, Q08548); Probable 1-acyl-sn-glycerol-3-phosphate acyltransferase (SLC1, P33333); Lipase 4 (TGL4, P36165); Lysophosphatidic acid:oleoyl-CoA acyltransferase 1 (LOA1, Q06508); Lipase 5 (TGL5, Q12043); CDP-diacylglycerol--glycerol-3-phosphate 3-phosphatidyltransferase (PGS1, P25578); Phosphatidate cytidylyltransferase, mitochondrial (TAM41, P53230); Phosphatidylglycerophosphatase GEP4, mitochondrial (GEP4, P38812); Protein UPS1, mitochondrial (UPS1, Q05776); Mitochondrial distribution and morphology protein 34 (MDM34, P53083); Phosphatidate cytidylyltransferase (CDS1, P38221); Mitochondrial distribution and morphology protein 35 (MDM35, O60200); Maintenance of mitochondrial morphology protein 1 (MMM1, P41800); Mitochondrial distribution and morphology protein 10 (MDM10, P18409); Mitochondrial distribution and morphology protein 12 (MDM12, Q92328); Cardiolipin synthase (CMP-forming) (CRD1, Q07560); lipase Cldp1 (CENPK1137D_3078, N1P9W4); transacylase Taz1p (CENPK1137D_1833, N1NWI7)

Metabolites:
(2E)-Hexadecenoyl-CoA; 1-MLCL(0:0/16:0/16:0/16:0); 1-palmitoylglycerol 3-phosphate; 2-MLCL(16:0/16:0/16:0/0:0); CDP-DG(14:1(11Z)/14:1(11Z)); CDP-DG(18:0/26:0); CL(14:1(11Z)/14:1(11Z)/18:0/26:0); Coenzyme A; Cytidine monophosphate; Cytidine triphosphate; Glycerol 3-phosphate; Glycerone phosphate; Hydrogen Ion; NADP; NADPH; PA(14:1(11Z)/14:1(11Z)); PG(16:0/16:0); PGP(16:0/16:0); Palmityl-CoA; Phosphate; Pyrophosphate; Water

References:
PMID 8196651, PMID 7961476, PMID 15210723, PMID 7476212, PMID 8789261, PMID 9169874, PMID 11544256, PMID 8196765, PMID 24374639, PMID 7608137, PMID 1332308, PMID 8972579, PMID 8203164

Pathway: Cardiolipin Biosynthesis CL(14:1(11Z)/14:1(11Z)/18:0/26:0) (SMP0008597, PW009455)